Pathway: Metabolic pathways - Candidatus Filomicrobium marinum W (part 7 of 7)
KEGG pathway fil01100
Organism: Candidatus Filomicrobium marinum W (Prokaryotes > Bacteria > Alphaproteobacteria > Filomicrobium)
The steps and any description are KEGG's general ones. This genome's genes are matched to them by orthology.

Further reactions:
  Methylamine <=> Formaldehyde. Methylamine + H2O + 2 Amicyanin <=> Formaldehyde + Ammonia + 2 Reduced amicyanin + 2 H+ (R00606, EC 1.4.9.1). Catalysed by methylamine dehydrogenase light chain: mauA (BN1229_v1_3768); methylamine dehydrogenase heavy chain: mauB (BN1229_v1_3765).
  5,6,7,8-Tetrahydromethanopterin + Formaldehyde <=> 5,10-Methylenetetrahydromethanopterin. 5,6,7,8-Tetrahydromethanopterin + Formaldehyde <=> 5,10-Methylenetetrahydromethanopterin + H2O (R08058, EC 4.2.1.147). Catalysed by 5,6,7,8-tetrahydromethanopterin hydro-lyase: fae (BN1229_v1_0583), BN1229_v1_1275.
  Methylamine <=> N-Methyl-L-glutamate. Methylamine + L-Glutamate <=> Ammonia + N-Methyl-L-glutamate (R01586, EC 2.1.1.21). Catalysed by methylamine---glutamate N-methyltransferase subunit A: glxB (BN1229_v1_1166); methylamine---glutamate N-methyltransferase subunit B: glxC (BN1229_v1_1167); methylamine---glutamate N-methyltransferase subunit C: BN1229_v1_1168.
  N-Methyl-L-glutamate <=> Formaldehyde. N-Methyl-L-glutamate + Acceptor + H2O <=> L-Glutamate + Formaldehyde + Reduced acceptor (R00609, EC 1.5.99.5). Catalysed by methylglutamate dehydrogenase subunit A: soxB (BN1229_v1_1161); methylglutamate dehydrogenase subunit B: soxD (BN1229_v1_1162); methylglutamate dehydrogenase subunit C: soxA (BN1229_v1_1163); methylglutamate dehydrogenase subunit D: soxG (BN1229_v1_1164).
  Molybdoenzyme molybdenum cofactor <=> Guanylyl molybdenum cofactor. Molybdoenzyme molybdenum cofactor + GTP <=> Guanylyl molybdenum cofactor + Diphosphate (R11581, EC 2.7.7.77). Catalysed by molybdenum cofactor guanylyltransferase: mobA (BN1229_v1_1621).
  Molybdoenzyme molybdenum cofactor <=> Cytidylyl molybdenum cofactor. Molybdoenzyme molybdenum cofactor + CTP <=> Cytidylyl molybdenum cofactor + Diphosphate (R11582, EC 2.7.7.76). Catalysed by molybdenum cofactor cytidylyltransferase: BN1229_v1_3591.
  Sarcosine <=> Betaine. 2 S-Adenosyl-L-methionine + Sarcosine <=> 2 S-Adenosyl-L-homocysteine + Betaine (R10061, EC 2.1.1.157). Catalysed by sarcosine/dimethylglycine N-methyltransferase: BN1229_v1_3117.
  5-Oxoproline <=> L-Glutamate. ATP + 5-Oxoproline + 2 H2O <=> ADP + Orthophosphate + L-Glutamate (R00251, EC 3.5.2.9). Catalysed by 5-oxoprolinase (ATP-hydrolysing): BN1229_v1_3970; 5-oxoprolinase (ATP-hydrolysing) subunit C: BN1229_v1_2107.
  Propanoate <=> Propanoyl-CoA. ATP + Propanoate + CoA <=> ADP + Orthophosphate + Propanoyl-CoA (R00920, EC 6.2.1.13). Catalysed by acetate---CoA ligase (ADP-forming): BN1229_v1_0803.
  Propanoate <=> Propanoyl-CoA. ATP + Propanoate + CoA <=> AMP + Diphosphate + Propanoyl-CoA (R00925, EC 6.2.1.1, 6.2.1.17). Catalysed by acetyl-CoA synthetase: acs; propionyl-CoA synthetase: BN1229_v1_0135.
  Propanoate <=> Propanoyl-CoA. Acetyl-CoA + Propanoate <=> Acetate + Propanoyl-CoA (R00928, EC 2.8.3.1). Catalysed by propionate CoA-transferase: BN1229_v1_3542.
  Propanoate <=> Propanoyl phosphate. ATP + Propanoate <=> ADP + Propanoyl phosphate (R01353, EC 2.7.2.1). Catalysed by acetate kinase: ackA.
  myo-Inositol 4-phosphate <=> myo-Inositol. myo-Inositol 4-phosphate + H2O <=> myo-Inositol + Orthophosphate (R01186, EC 3.1.3.25). Catalysed by myo-inositol-1(or 4)-monophosphatase: suhB.
  N1-(3-Aminopropyl)agmatine <=> Spermidine. N1-(3-Aminopropyl)agmatine + H2O <=> Spermidine + Urea (R10347, EC 3.5.3.24). Catalysed by N1-aminopropylagmatine ureohydrolase: sepB (BN1229_v1_2598).
  3,4-Dihydroxymandelaldehyde <=> 3,4-Dihydroxyphenylethyleneglycol. 3,4-Dihydroxyphenylethyleneglycol + NAD+ <=> 3,4-Dihydroxymandelaldehyde + NADH + H+ (R04880, EC 1.1.1.1). Catalysed by alcohol dehydrogenase, propanol-preferring: adhA.
  L-Glutamate 5-semialdehyde <=> L-Glutamate. L-Glutamate 5-semialdehyde + NAD+ + H2O <=> L-Glutamate + NADH + H+ (R00245, EC 1.2.1.88). Catalysed by RHH-type transcriptional regulator, proline utilization regulon repressor / proline dehydrogenase / delta 1-pyrroline-5-carboxylate dehydrogenase: BN1229_v1_0321.
  3'-Phosphoadenylyl sulfate <=> Adenylyl sulfate. 3'-Phosphoadenylyl sulfate + H2O <=> Adenylyl sulfate + Orthophosphate (R00508, EC 3.1.3.7). Catalysed by 3'(2'), 5'-bisphosphate nucleotidase: BN1229_v1_3660.
  sn-Glycerol 3-phosphate <=> Glycerone phosphate. sn-Glycerol 3-phosphate + NAD+ <=> Glycerone phosphate + NADH + H+ (R00842, EC 1.1.1.94). Catalysed by glycerol-3-phosphate dehydrogenase (NAD(P)+): gpsA (BN1229_v1_1179).
  sn-Glycerol 3-phosphate <=> Glycerone phosphate. sn-Glycerol 3-phosphate + NADP+ <=> Glycerone phosphate + NADPH + H+ (R00844, EC 1.1.1.94). Catalysed by glycerol-3-phosphate dehydrogenase (NAD(P)+): gpsA.
  sn-Glycerol 3-phosphate <=> 1-Acyl-sn-glycerol 3-phosphate. Acyl phosphate + sn-Glycerol 3-phosphate <=> 1-Acyl-sn-glycerol 3-phosphate + Orthophosphate (R12241, EC 2.3.1.275). Catalysed by acyl phosphate:glycerol-3-phosphate acyltransferase: plsY (BN1229_v1_0351).
  1,2-Diacyl-sn-glycerol <=> Phosphatidate. ATP + 1,2-Diacyl-sn-glycerol <=> ADP + Phosphatidate (R02240, EC 2.7.1.107). Catalysed by diacylglycerol kinase (ATP): BN1229_v1_1765.
  CDP-diacylglycerol + Phosphatidylglycerol <=> Cardiolipin. Phosphatidylglycerol + CDP-diacylglycerol <=> Cardiolipin + CMP (R02030, EC 2.7.8.41). Catalysed by cardiolipin synthase (CMP-forming): pgsA (BN1229_v1_0075), BN1229_v1_3935.
  D-Glucose 6-phosphate <=> D-Glucose. ATP + D-Glucose <=> ADP + D-Glucose 6-phosphate (R00299, EC 2.7.1.2). Catalysed by glucokinase: BN1229_v1_0386.
  D-Glucose 6-phosphate <=> D-Fructose 6-phosphate (R00771, EC 5.3.1.9). Catalysed by glucose-6-phosphate isomerase: BN1229_v1_0145.
  D-Ornithine <=> 5-Amino-2-oxopentanoic acid. D-Ornithine + 2-Oxo acid <=> 5-Amino-2-oxopentanoic acid + D-Amino acid (R02459, EC 2.6.1.21). Catalysed by D-alanine transaminase: BN1229_v1_2792.
  Glutathione <=> Cys-Gly. Glutathione + H2O <=> Cys-Gly + L-Glutamate (R00494, EC 3.4.19.13). Catalysed by gamma-glutamyltranspeptidase / glutathione hydrolase: BN1229_v1_4061.
  Cys-Gly <=> Glycine + L-Cysteine. Cys-Gly + H2O <=> L-Cysteine + Glycine (R00899, EC 3.4.11.1, 3.4.11.2). Catalysed by leucyl aminopeptidase: BN1229_v1_1927, pepA (BN1229_v1_2785); aminopeptidase N: pepN (BN1229_v1_2486).
  Glutathione <=> (5-L-Glutamyl)-L-amino acid. Glutathione + L-Amino acid <=> Cys-Gly + (5-L-Glutamyl)-L-amino acid (R01262, EC 2.3.2.2). Catalysed by gamma-glutamyltranspeptidase / glutathione hydrolase: BN1229_v1_4061.
  Glutathione <=> R-S-Glutathione. RX + Glutathione <=> Halide + R-S-Glutathione (R03522, EC 2.5.1.18). Catalysed by glutathione S-transferase: BN1229_v1_0871, BN1229_v1_1625, BN1229_v1_1929, BN1229_v1_2584, BN1229_v1_3031.
  R-S-Glutathione <=> R-S-Cysteinylglycine. R-S-Glutathione + H2O <=> R-S-Cysteinylglycine + L-Glutamate (R03916, EC 2.3.2.2). Catalysed by gamma-glutamyltranspeptidase / glutathione hydrolase: BN1229_v1_4061.
  R-S-Cysteinylglycine <=> S-Substituted L-cysteine. R-S-Cysteinylglycine + H2O <=> S-Substituted L-cysteine + Glycine (R04951, EC 3.4.11.1, 3.4.11.2). Catalysed by leucyl aminopeptidase: BN1229_v1_1927, pepA; aminopeptidase N: pepN.
  Glutathione disulfide <=> Glutathione. 2 Glutathione + NADP+ <=> Glutathione disulfide + NADPH + H+ (R00115, EC 1.8.1.7). Catalysed by glutathione reductase (NADPH): gor (BN1229_v1_2609).
  Glutathione <=> 5-Oxoproline + Cys-Gly. Glutathione <=> Cys-Gly + 5-Oxoproline (R11861, EC 4.3.2.7). Catalysed by glutathione-specific gamma-glutamylcyclotransferase: BN1229_v1_2195.
  Glutathione disulfide <=> Glutathione. 2 Glutathione + ROOH <=> Glutathione disulfide + H2O + ROH (R12578, EC 1.11.1.27). Catalysed by glutaredoxin/glutathione-dependent peroxiredoxin: BN1229_v1_3866.
  L-Fuculose 1-phosphate <=> Glycerone phosphate. L-Fuculose 1-phosphate <=> Glycerone phosphate + (S)-Lactaldehyde (R02262, EC 4.1.2.17). Catalysed by L-fuculose-phosphate aldolase: BN1229_v1_3500.
  Nitroalkane <=> Nitrite. Ethylnitronate + Oxygen + Reduced FMN <=> Acetaldehyde + Nitrite + FMN + H2O (R00025, EC 1.13.12.16). Catalysed by nitronate monooxygenase: BN1229_v1_2113.
  Peptide <=> L-Proline. Peptide + H2O <=> L-Proline + Peptide (R00135, EC 3.4.11.5). Catalysed by proline iminopeptidase: pip (BN1229_v1_2718).
  (R)-Malate <=> Pyruvate. (R)-Malate + NAD+ <=> Pyruvate + CO2 + NADH + H+ (R00215, EC 1.1.1.83). Catalysed by tartrate dehydrogenase/decarboxylase / D-malate dehydrogenase: yeaU (BN1229_v1_2390).
  Nitrile <=> Ammonia. Nitrile + 2 H2O <=> Carboxylate + Ammonia (R00540, EC 3.5.5.1). Catalysed by nitrilase: BN1229_v1_1636, BN1229_v1_1717.
  L-Asparagine <=> L-Aspartate. ATP + L-Aspartate + L-Glutamine + H2O <=> AMP + Diphosphate + L-Asparagine + L-Glutamate (R00578, EC 6.3.5.4). Catalysed by asparagine synthase (glutamine-hydrolysing): BN1229_v1_1758.
  ITP <=> IMP. ITP + H2O <=> IMP + Diphosphate (R00720, EC 3.6.1.66). Catalysed by XTP/dITP diphosphohydrolase: BN1229_v1_0856; nucleoside triphosphate diphosphatase: mazG.
  ITP <=> IDP. ATP + IDP <=> ADP + ITP (R00722, EC 2.7.4.6). Catalysed by nucleoside-diphosphate kinase: ndk.
  Ethanol <=> Acetaldehyde. Ethanol + NADP+ <=> Acetaldehyde + NADPH + H+ (R00746, EC 1.1.1.2). Catalysed by alcohol/geraniol dehydrogenase (NADP+): yjgB (BN1229_v1_1228).
  Ethanol <=> Acetaldehyde. Ethanol + NAD+ <=> Acetaldehyde + NADH + H+ (R00754, EC 1.1.1.1). Catalysed by alcohol dehydrogenase, propanol-preferring: adhA.
  D-Ribose <=> D-Ribose 5-phosphate. ATP + D-Ribose <=> ADP + D-Ribose 5-phosphate (R01051, EC 2.7.1.15). Catalysed by ribokinase: BN1229_v1_3434.
  O-Acetyl-L-homoserine <=> L-Homocysteine. O-Acetyl-L-homoserine + Hydrogen sulfide <=> L-Homocysteine + Acetate (R01287, EC 2.5.1.49). Catalysed by O-acetylhomoserine (thiol)-lyase: metY.
  Acyl-[acyl-carrier protein] <=> trans-2,3-Dehydroacyl-[acyl-carrier protein]. Acyl-[acyl-carrier protein] + NADP+ <=> trans-2,3-Dehydroacyl-[acyl-carrier protein] + NADPH + H+ (R01404, EC 1.3.1.10). Catalysed by enoyl-[acyl-carrier protein] reductase I: fabI, BN1229_v1_3238.
  Cob(I)alamin <=> Cobamide coenzyme. ATP + Cob(I)alamin <=> Triphosphate + Cobamide coenzyme (R01492, EC 2.5.1.17). Catalysed by cob(I)alamin adenosyltransferase: BN1229_v1_1146; cob(I)alamin adenosyltransferase: cobO.
  Deoxycytidine <=> dCMP. dCMP + H2O <=> Deoxycytidine + Orthophosphate (R01664, EC 3.1.3.5, 3.1.3.89). Catalysed by 5'/3'-nucleotidase: surE; 5'-nucleotidase: BN1229_v1_0123.
  Butanoic acid <=> Butanoyl-CoA. Butanoyl-CoA + Acetate <=> Butanoic acid + Acetyl-CoA (R01179, EC 2.8.3.8). Catalysed by acetate CoA/acetoacetate CoA-transferase alpha subunit: atoD; acetate CoA/acetoacetate CoA-transferase beta subunit: atoA.
  Pyridoxal <=> Pyridoxamine. Pyridoxamine + H2O + Oxygen <=> Pyridoxal + Ammonia + Hydrogen peroxide (R01710, EC 1.4.3.5). Catalysed by pyridoxamine 5'-phosphate oxidase: pdxH.
  Pyridoxal <=> Pyridoxine. Pyridoxine + Oxygen <=> Pyridoxal + Hydrogen peroxide (R01711, EC 1.4.3.5). Catalysed by pyridoxamine 5'-phosphate oxidase: pdxH.
  (R)-S-Lactoylglutathione <=> (R)-Lactate. (R)-S-Lactoylglutathione + H2O <=> Glutathione + (R)-Lactate (R01736, EC 3.1.2.6). Catalysed by hydroxyacylglutathione hydrolase: gloB (BN1229_v1_2202), ycbL (BN1229_v1_3380).
  O-Acetyl-L-homoserine <=> L-Homoserine. Acetyl-CoA + L-Homoserine <=> CoA + O-Acetyl-L-homoserine (R01776, EC 2.3.1.31). Catalysed by homoserine O-acetyltransferase/O-succinyltransferase: metX.
  O-Acetyl-L-homoserine <=> L-Homocysteine. O-Acetyl-L-homoserine + Thiosulfate + Thioredoxin + H+ <=> L-Homocysteine + Sulfite + Thioredoxin disulfide + Acetate (R02026). Catalysed by O-acetylhomoserine (thiol)-lyase: metY.
  Nicotinamide-beta-riboside <=> Nicotinamide D-ribonucleotide. Nicotinamide D-ribonucleotide + H2O <=> Nicotinamide-beta-riboside + Orthophosphate (R02323, EC 3.1.3.5). Catalysed by 5'/3'-nucleotidase: surE.
  Nicotinamide D-ribonucleotide <=> NAD+. NAD+ + H2O <=> AMP + Nicotinamide D-ribonucleotide (R00103, EC 3.6.1.22, 3.6.1.9). Catalysed by NAD+ diphosphatase: BN1229_v1_1940; nucleoside triphosphate diphosphatase: mazG.
  Nicotinamide D-ribonucleotide <=> NAD+. ATP + Nicotinamide D-ribonucleotide <=> Diphosphate + NAD+ (R00137, EC 2.7.7.18). Catalysed by nicotinate-nucleotide adenylyltransferase: nadD.
  Nicotinamide D-ribonucleotide <=> Nicotinate D-ribonucleotide. Nicotinamide D-ribonucleotide + H2O <=> Nicotinate D-ribonucleotide + Ammonia (R02322, EC 3.5.1.42). Catalysed by nicotinamide-nucleotide amidase: BN1229_v1_0624, ygaD (BN1229_v1_2801).
  Deoxyuridine <=> dUMP. dUMP + H2O <=> Deoxyuridine + Orthophosphate (R02102, EC 3.1.3.5, 3.1.3.89). Catalysed by 5'/3'-nucleotidase: surE; 5'-nucleotidase: BN1229_v1_0123.
  (R)-S-Lactoylglutathione <=> Methylglyoxal. (R)-S-Lactoylglutathione <=> Glutathione + Methylglyoxal (R02530, EC 4.4.1.5). Catalysed by lactoylglutathione lyase: gloA (BN1229_v1_0600).
  beta-D-Fructose 6-phosphate <=> alpha-D-Glucose 6-phosphate. alpha-D-Glucose 6-phosphate <=> beta-D-Fructose 6-phosphate (R02740, EC 5.3.1.9). Catalysed by glucose-6-phosphate isomerase: BN1229_v1_0145.
  2-Deoxy-D-ribose 5-phosphate <=> Deoxyribose. 2-Deoxy-D-ribose 5-phosphate + ADP <=> Deoxyribose + ATP (R02750, EC 2.7.1.15). Catalysed by ribokinase: BN1229_v1_3434.
  3-Oxoacyl-[acyl-carrier protein] <=> (3R)-3-Hydroxyacyl-[acyl-carrier protein]. (3R)-3-Hydroxyacyl-[acyl-carrier protein] + NADP+ <=> 3-Oxoacyl-[acyl-carrier protein] + NADPH + H+ (R02767, EC 1.1.1.100). Catalysed by 3-oxoacyl-[acyl-carrier protein] reductase: tsaC, BN1229_v1_2565, fabG.
  (3R)-3-Hydroxyacyl-[acyl-carrier protein] <=> trans-2,3-Dehydroacyl-[acyl-carrier protein]. (3R)-3-Hydroxyacyl-[acyl-carrier protein] <=> trans-2,3-Dehydroacyl-[acyl-carrier protein] + H2O (R10208, EC 4.2.1.59). Catalysed by 3-hydroxyacyl-[acyl-carrier protein] dehydratase / trans-2-decenoyl-[acyl-carrier protein] isomerase: fabA; 3-hydroxyacyl-[acyl-carrier-protein] dehydratase: fabZ.
  UDP-N-acetylmuramoyl-L-alanine <=> UDP-N-acetylmuramoyl-L-alanyl-D-glutamate. ATP + UDP-N-acetylmuramoyl-L-alanine + D-Glutamate <=> ADP + Orthophosphate + UDP-N-acetylmuramoyl-L-alanyl-D-glutamate (R02783, EC 6.3.2.9). Catalysed by UDP-N-acetylmuramoylalanine--D-glutamate ligase: murD (BN1229_v1_3984).
  UDP-N-acetylmuramoyl-L-alanyl-gamma-D-glutamyl-L-lysine <=> UDPMurNAc(oyl-L-Ala-D-gamma-Glu-L-Lys-D-Ala-D-Ala). ATP + UDP-N-acetylmuramoyl-L-alanyl-gamma-D-glutamyl-L-lysine + D-Alanyl-D-alanine <=> ADP + Orthophosphate + UDPMurNAc(oyl-L-Ala-D-gamma-Glu-L-Lys-D-Ala-D-Ala) (R04573, EC 6.3.2.10). Catalysed by UDP-N-acetylmuramoyl-tripeptide--D-alanyl-D-alanine ligase: BN1229_v1_3982.
  UDPMurNAc(oyl-L-Ala-D-gamma-Glu-L-Lys-D-Ala-D-Ala) <=> MurAc(oyl-L-Ala-D-gamma-Glu-L-Lys-D-Ala-D-Ala)-diphospho-undecaprenol. UDPMurNAc(oyl-L-Ala-D-gamma-Glu-L-Lys-D-Ala-D-Ala) + di-trans,poly-cis-Undecaprenyl phosphate <=> UMP + MurAc(oyl-L-Ala-D-gamma-Glu-L-Lys-D-Ala-D-Ala)-diphospho-undecaprenol (R05629, EC 2.7.8.13). Catalysed by phospho-N-acetylmuramoyl-pentapeptide-transferase: mraY.
  MurAc(oyl-L-Ala-D-gamma-Glu-L-Lys-D-Ala-D-Ala)-diphospho-undecaprenol <=> Undecaprenyl-diphospho-N-acetylmuramoyl-(N-acetylglucosamine)-L-alanyl-gamma-D-glutamyl-L-lysyl-D-alanyl-D-alanine. MurAc(oyl-L-Ala-D-gamma-Glu-L-Lys-D-Ala-D-Ala)-diphospho-undecaprenol + UDP-N-acetyl-alpha-D-glucosamine <=> Undecaprenyl-diphospho-N-acetylmuramoyl-(N-acetylglucosamine)-L-alanyl-gamma-D-glutamyl-L-lysyl-D-alanyl-D-alanine + UDP (R05662, EC 2.4.1.227). Catalysed by UDP-N-acetylglucosamine--N-acetylmuramyl-(pentapeptide) pyrophosphoryl-undecaprenol N-acetylglucosamine transferase: murG.
  XTP <=> Xanthosine 5'-phosphate. XTP + H2O <=> Xanthosine 5'-phosphate + Diphosphate (R02720, EC 3.6.1.66). Catalysed by XTP/dITP diphosphohydrolase: BN1229_v1_0856.
  Pantetheine <=> Pantetheine 4'-phosphate. ATP + Pantetheine <=> ADP + Pantetheine 4'-phosphate (R02971, EC 2.7.1.33). Catalysed by type I pantothenate kinase: coaA.
  UDP-N-acetylmuramoyl-L-alanine <=> UDP-N-acetylmuramate. ATP + UDP-N-acetylmuramate + L-Alanine <=> ADP + Orthophosphate + UDP-N-acetylmuramoyl-L-alanine (R03193, EC 6.3.2.8). Catalysed by UDP-N-acetylmuramate--alanine ligase: murC (BN1229_v1_3987).
  2',3'-Cyclic AMP <=> 3'-AMP. 2',3'-Cyclic AMP + H2O <=> 3'-AMP (R03537, EC 3.1.4.16). Catalysed by 2',3'-cyclic-nucleotide 2'-phosphodiesterase: BN1229_v1_0222.
  3'-AMP <=> Adenosine. 3'-AMP + H2O <=> Adenosine + Orthophosphate (R01562, EC 3.1.3.6). Catalysed by 5'/3'-nucleotidase: surE.
  2',3'-Cyclic UMP <=> 3'-UMP. 2',3'-Cyclic UMP + H2O <=> 3'-UMP (R03538, EC 3.1.4.16). Catalysed by 2',3'-cyclic-nucleotide 2'-phosphodiesterase: BN1229_v1_0222.
  3'-UMP <=> Uridine. 3'-UMP + H2O <=> Uridine + Orthophosphate (R01877, EC 3.1.3.6). Catalysed by 5'/3'-nucleotidase: surE.
  Cyanate <=> Carbamate. Cyanate + H+ + HCO3- <=> CO2 + Carbamate (R03546, EC 4.2.1.104). Catalysed by cyanate lyase: cynS (BN1229_v1_2262).
  Carbamate <=> Carbamoyl phosphate. ATP + Carbamate <=> ADP + Carbamoyl phosphate (R01395, EC 6.3.5.5). Catalysed by carbamoyl-phosphate synthase large subunit: carB; carbamoyl-phosphate synthase small subunit: carA.
  L-Selenocysteine <=> L-Alanine + Hydrogen selenide. L-Selenocysteine + Reduced acceptor <=> Hydrogen selenide + L-Alanine + Acceptor (R03599, EC 4.4.1.16). Catalysed by cysteine desulfurase / selenocysteine lyase: sufS (BN1229_v1_0307).
  Glutaminyl-tRNA <=> L-Glutamyl-tRNA(Gln). Glutaminyl-tRNA + L-Glutamate + Orthophosphate + ADP <=> L-Glutamyl-tRNA(Gln) + L-Glutamine + ATP + H2O (R03905, EC 6.3.5.7). Catalysed by aspartyl-tRNA(Asn)/glutamyl-tRNA(Gln) amidotransferase subunit A: gatA (BN1229_v1_0361), BN1229_v1_1654, BN1229_v1_1834; aspartyl-tRNA(Asn)/glutamyl-tRNA(Gln) amidotransferase subunit B: gatB (BN1229_v1_0364); aspartyl-tRNA(Asn)/glutamyl-tRNA(Gln) amidotransferase subunit C: gatC (BN1229_v1_0360).
  2',3'-Cyclic CMP <=> 3'-CMP. 2',3'-Cyclic CMP + H2O <=> 3'-CMP (R03929, EC 3.1.4.16). Catalysed by 2',3'-cyclic-nucleotide 2'-phosphodiesterase: BN1229_v1_0222.
  3'-CMP <=> Cytidine. 3'-CMP + H2O <=> Cytidine + Orthophosphate (R02370, EC 3.1.3.6). Catalysed by 5'/3'-nucleotidase: surE.
  3-Hydroxyisovaleryl-CoA <=> 3-Methylcrotonyl-CoA. 3-Hydroxyisovaleryl-CoA <=> 3-Methylcrotonyl-CoA + H2O (R04137, EC 4.2.1.17). Catalysed by enoyl-CoA hydratase: paaF, fadB; 3-hydroxyacyl-CoA dehydrogenase / enoyl-CoA hydratase / 3-hydroxybutyryl-CoA epimerase: BN1229_v1_2884.
  (2S,3S)-3-Hydroxy-2-methylbutanoyl-CoA <=> 2-Methylacetoacetyl-CoA. (2S,3S)-3-Hydroxy-2-methylbutanoyl-CoA + NAD+ <=> 2-Methylacetoacetyl-CoA + NADH + H+ (R04203, EC 1.1.1.35). Catalysed by 3-hydroxyacyl-CoA dehydrogenase / enoyl-CoA hydratase / 3-hydroxybutyryl-CoA epimerase: BN1229_v1_2884.
  (2S,3S)-3-Hydroxy-2-methylbutanoyl-CoA <=> 2-Methylbut-2-enoyl-CoA. (2S,3S)-3-Hydroxy-2-methylbutanoyl-CoA <=> 2-Methylbut-2-enoyl-CoA + H2O (R04204, EC 4.2.1.17). Catalysed by enoyl-CoA hydratase: paaF, fadB; 3-hydroxyacyl-CoA dehydrogenase / enoyl-CoA hydratase / 3-hydroxybutyryl-CoA epimerase: BN1229_v1_2884.
  Phenylpropanoate <=> cis-3-(Carboxy-ethyl)-3,5-cyclo-hexadiene-1,2-diol. Phenylpropanoate + Oxygen + NADH + H+ <=> cis-3-(Carboxy-ethyl)-3,5-cyclo-hexadiene-1,2-diol + NAD+ (R06782, EC 1.14.12.19). Catalysed by 3-phenylpropionate/trans-cinnamate dioxygenase ferredoxin reductase component: fdr.
  L-Selenocystathionine <=> Selenohomocysteine. L-Selenocystathionine + H2O <=> Selenohomocysteine + Ammonia + Pyruvate (R04941, EC 4.4.1.13). Catalysed by cysteine-S-conjugate beta-lyase: metC.
  L-Selenomethionine <=> Selenomethionyl-tRNA(Met). ATP + L-Selenomethionine + tRNA(Met) <=> AMP + Diphosphate + Selenomethionyl-tRNA(Met) (R04773, EC 6.1.1.10). Catalysed by methionyl-tRNA synthetase: metG (BN1229_v1_2754).
  2',3'-Cyclic GMP <=> Guanosine 3'-phosphate. 2',3'-Cyclic GMP + H2O <=> Guanosine 3'-phosphate (R05135, EC 3.1.4.16). Catalysed by 2',3'-cyclic-nucleotide 2'-phosphodiesterase: BN1229_v1_0222.
  Guanosine 3'-phosphate <=> Guanosine. Guanosine 3'-phosphate + H2O <=> Guanosine + Orthophosphate (R02148, EC 3.1.3.6). Catalysed by 5'/3'-nucleotidase: surE.
  trans-3-Chloroallyl aldehyde <=> trans-3-Chloro-2-propene-1-ol. trans-3-Chloro-2-propene-1-ol + NAD+ <=> trans-3-Chloroallyl aldehyde + NADH + H+ (R05233, EC 1.1.1.1). Catalysed by alcohol dehydrogenase, propanol-preferring: adhA.
  cis-3-Chloroallyl aldehyde <=> cis-3-Chloro-2-propene-1-ol. cis-3-Chloro-2-propene-1-ol + NAD+ <=> cis-3-Chloroallyl aldehyde + NADH + H+ (R05234, EC 1.1.1.1). Catalysed by alcohol dehydrogenase, propanol-preferring: adhA.
  Chloroacetaldehyde <=> 2-Chloroethanol. 2-Chloroethanol + 2 Ferricytochrome cL <=> Chloroacetaldehyde + 2 Ferrocytochrome cL + 2 H+ (R09128, EC 1.1.2.7). Catalysed by methanol dehydrogenase (cytochrome c) subunit 1: mxaF; methanol dehydrogenase (cytochrome c) subunit 2: mxaI.
  Chloroacetic acid <=> Glycolate. Chloroacetic acid + H2O <=> Glycolate + Hydrochloric acid (R05287, EC 3.8.1.2). Catalysed by 2-haloacid dehalogenase: BN1229_v1_0065, BN1229_v1_1650.
  4-Chlorocatechol <=> 5-Chloro-2-hydroxymuconic semialdehyde. 4-Chlorocatechol + Oxygen <=> 5-Chloro-2-hydroxymuconic semialdehyde (R05406, EC 1.13.11.2). Catalysed by catechol 2,3-dioxygenase: BN1229_v1_4059.
  Cobalt-precorrin 3 <=> Cobalt-precorrin 4. Cobalt-precorrin 3 + S-Adenosyl-L-methionine <=> Cobalt-precorrin 4 + S-Adenosyl-L-homocysteine (R05809, EC 2.1.1.131). Catalysed by precorrin-3B C17-methyltransferase / cobalt-factor III methyltransferase: cobJ.
  (R,R)-Tartaric acid <=> 2-Hydroxy-3-oxosuccinate. (R,R)-Tartaric acid + NAD+ <=> 2-Hydroxy-3-oxosuccinate + NADH + H+ (R06180, EC 1.1.1.93). Catalysed by tartrate dehydrogenase/decarboxylase / D-malate dehydrogenase: yeaU.
  Ethanol <=> Acetaldehyde. Ethanol + 2 Ferricytochrome cL <=> Acetaldehyde + 2 Ferrocytochrome cL + 2 H+ (R09127, EC 1.1.2.7). Catalysed by methanol dehydrogenase (cytochrome c) subunit 1: mxaF; methanol dehydrogenase (cytochrome c) subunit 2: mxaI.
  (S)-2-Aminobutanoate <=> 2-Oxobutanoate. (S)-2-Aminobutanoate + 2-Oxoglutarate <=> 2-Oxobutanoate + L-Glutamate (R10991, EC 2.6.1.42). Catalysed by branched-chain amino acid aminotransferase: ilvE.
  (S)-2-Aminobutanoate <=> gamma-L-Glutamyl-L-2-aminobutyrate. ATP + L-Glutamate + (S)-2-Aminobutanoate <=> ADP + Orthophosphate + gamma-L-Glutamyl-L-2-aminobutyrate (R10993, EC 6.3.2.2). Catalysed by glutamate---cysteine ligase: BN1229_v1_0167.
  gamma-L-Glutamyl-L-2-aminobutyrate <=> Ophthalmate. ATP + gamma-L-Glutamyl-L-2-aminobutyrate + Glycine <=> ADP + Orthophosphate + Ophthalmate (R10994, EC 6.3.2.3). Catalysed by glutathione synthase: gshB.
  Oxamate <=> Oxalate. Oxamate + H2O <=> Oxalate + Ammonia (R11617, EC 3.5.1.126). Catalysed by oxamate amidohydrolase: BN1229_v1_2992.
  H. pylori KDO2-lipid IVA <=> Stearoyl-KDO2-lipid IVA. Octadecanoyl-[acyl-carrier protein] + H. pylori KDO2-lipid IVA <=> Stearoyl-KDO2-lipid IVA + Acyl-carrier protein (R12193, EC 2.3.1.-). Catalysed by Kdo2-lipid IVA lauroyltransferase/acyltransferase: BN1229_v1_2688.
  Acyl-[acyl-carrier protein] <=> Acyl phosphate. Acyl-[acyl-carrier protein] + Orthophosphate <=> Acyl phosphate + Acyl-carrier protein (R12240, EC 2.3.1.274). Catalysed by phosphate acyltransferase: plsX (BN1229_v1_3289).
  Acyl-[acyl-carrier protein] + Malonyl-[acyl-carrier protein] <=> 3-Oxoacyl-[acyl-carrier protein] + CO2 + Acyl-carrier protein (R02768, EC 2.3.1.179, 2.3.1.41). Catalysed by 3-oxoacyl-[acyl-carrier-protein] synthase I: fabB; 3-oxoacyl-[acyl-carrier-protein] synthase II: fabF.

Other genes on the map:
  fixN (BN1229_v1_3138): Cytochrome c oxidase subunit 1 homolog, bacteroid [K00404; EC 7.1.1.9]
  BN1229_v1_3137: Cbb3-type cytochrome c oxidase subunit II [K00405]
  fixPc (BN1229_v1_3136): Cbb3-type cytochrome c oxidase subunit FixPc [K00406]
  petA (BN1229_v1_3508): Ubiquinol-cytochrome c reductase iron-sulfur subunit [K00411; EC 7.1.1.8]
  BN1229_v1_3507: Cytochrome b [K00412]
  petC (BN1229_v1_3506): Cytochrome c1 [K00413]
  BN1229_v1_3335: putative enzyme [K01535; EC 7.1.2.1]
  atpB (BN1229_v1_3875): ATP synthase subunit a [K02108]
  atpF (BN1229_v1_3872): ATP synthase subunit b 2 [K02109]
  atpF (BN1229_v1_3873): ATP synthase subunit b [K02109]
  atpE (BN1229_v1_3874): ATP synthase subunit c [K02110]
  atpA (BN1229_v1_1136): F1 sector of membrane-bound ATP synthase, alpha subunit [K02111; EC 7.1.2.2, 7.2.2.1]
  atpD (BN1229_v1_1138): membrane-bound ATP synthase, F1 sector, beta-subunit [K02112; EC 7.1.2.2, 7.2.2.1]
  atpH (BN1229_v1_1135): ATP synthase subunit delta [K02113]
  atpC (BN1229_v1_1140): ATP synthase epsilon chain [K02114]
  atpG (BN1229_v1_1137): ATP synthase gamma chain [K02115]
  ctaG (BN1229_v1_3856): Cytochrome c oxidase assembly protein CtaG [K02258]
  cyoB (BN1229_v1_3853): cytochrome o ubiquinol oxidase subunit I [K02274; EC 7.1.1.9]
  BN1229_v1_0654: Cytochrome c oxidase, subunit II [K02275; EC 7.1.1.9]
  ctaC (BN1229_v1_3852): Cytochrome c oxidase subunit 2 [K02275; EC 7.1.1.9]
  ctaE (BN1229_v1_3857): Cytochrome c oxidase subunit 3 [K02276; EC 7.1.1.9]
  ftsI (BN1229_v1_3980): Peptidoglycan glycosyltransferase (Penicillin-binding protein) [K03587; EC 3.4.16.4]
  BN1229_v1_1530: Monofunctional biosynthetic peptidoglycan transglycosylase (modular protein) [K03814; EC 2.4.99.28]
  ndh (BN1229_v1_1585): respiratory NADH dehydrogenase 2/cupric reductase [K03885; EC 1.6.5.9]
  BN1229_v1_3786: putative enzyme [K03885; EC 1.6.5.9]
  mrcA (BN1229_v1_0026): Penicillin-binding protein 1A [Includes: Penicillin-insensitive transglycosylase; Penicillin-sensitive transpeptidase] [K05366; EC 2.4.99.28, 3.4.16.4]
  BN1229_v1_1351: Glycosyl transferase family 51 [K05366; EC 2.4.99.28, 3.4.16.4]
  BN1229_v1_2450: Penicillin-binding protein [K05366; EC 2.4.99.28, 3.4.16.4]
  pbpC (BN1229_v1_1347): Penicillin binding protein [K05367; EC 2.4.99.28]
  BN1229_v1_0324: D-Ala-D-Ala carboxypeptidase [K07258; EC 3.4.16.4]
  BN1229_v1_2751: Serine-type D-Ala-D-Ala carboxypeptidase [K07258; EC 3.4.16.4]
  BN1229_v1_0172: Cytochrome c2 (modular protein) [K08738]
  cycA (BN1229_v1_0592): Cytochrome c2 [K08738]
  BN1229_v1_1610: WD-containing repeat protein [K08738]
  BN1229_v1_1863: exported protein of unknown function [K08738]
  BN1229_v1_1935: Cytochrome c class I [K08738]
  BN1229_v1_3883: Cytochrome c class I [K08738]
  BN1229_v1_0652: Cytochrome c oxidase, subunit I [K15408; EC 7.1.1.9]
  mxaJ (BN1229_v1_2516): Protein MxaJ [K16254]
  mxaG (BN1229_v1_2517): Cytochrome c-L [K16255]
  mxaA (BN1229_v1_2521): MxaA protein [K16256]
  BN1229_v1_2522: von Willebrand factor A [K16257]
  BN1229_v1_2523: conserved protein of unknown function [K16258]
  BN1229_v1_2524: conserved protein of unknown function [K16259]
  BN1229_v1_2525: putative MxaD protein [K16260]

Modules complete in this genome:
  Valine/isoleucine biosynthesis, pyruvate => valine / 2-oxobutanoate => isoleucine (M00019)
  Serine biosynthesis, glycerate-3P => serine (M00020)
  Cysteine biosynthesis, serine => cysteine (M00021)
  Shikimate pathway, phosphoenolpyruvate + erythrose-4P => chorismate (M00022)
  Tryptophan biosynthesis, chorismate => tryptophan (M00023)
  Tetrahydrofolate biosynthesis, GTP => THF (M00126)
  Histidine biosynthesis, PRPP => histidine (M00026)
  Ornithine biosynthesis, glutamate => ornithine (M00028)
  Adenine ribonucleotide biosynthesis, IMP => ADP,ATP (M00049)
  Guanine ribonucleotide biosynthesis, IMP => GDP,GTP (M00050)
  Pyrimidine ribonucleotide biosynthesis, UMP => UDP/UTP,CDP/CTP (M00052)
  beta-Oxidation, acyl-CoA synthesis (M00086)
  C1-unit interconversion, prokaryotes (M00140)
  NADH:quinone oxidoreductase, prokaryotes (M00144)
  Succinate dehydrogenase, prokaryotes (M00149)
  Citrate cycle, first carbon oxidation, oxaloacetate => 2-oxoglutarate (M00010)
  Citrate cycle, second carbon oxidation, 2-oxoglutarate => oxaloacetate (M00011)
  Glycolysis, core module involving three-carbon compounds (M00002)
  Gluconeogenesis, oxaloacetate => fructose-6P (M00003)
  PRPP biosynthesis, ribose-5P => PRPP (M00005)
  NAD biosynthesis, aspartate => quinolinate => NAD (M00115)
  Glutathione biosynthesis, glutamate => glutathione (M00118)
  Pantothenate biosynthesis, valine/L-aspartate => pantothenate (M00119)
  Pentose phosphate pathway, non-oxidative phase, fructose-6P => ribose-5P (M00007)
  Citrate cycle (TCA cycle, Krebs cycle) (M00009)
  Proline biosynthesis, glutamate => proline (M00015)
  Lysine biosynthesis, succinyl-DAP pathway, aspartate => lysine (M00016)
  Threonine biosynthesis, aspartate => homoserine => threonine (M00018)
  Coenzyme A biosynthesis, pantothenate => CoA (M00120)
  Cobalamin biosynthesis, cobyrinate a,c-diamide => cobalamin (M00122)
  Biotin biosynthesis, pimeloyl-ACP/CoA => biotin (M00123)
  Propanoyl-CoA metabolism, propanoyl-CoA => succinyl-CoA (M00741)
  Assimilatory sulfate reduction, sulfate => H2S (M00176)
  Cytochrome bc1 complex respiratory unit (M00151)
  Cytochrome c oxidase, prokaryotes (M00155)
  UDP-Glc biosynthesis, Glc => UDP-Glc (M00549)
  Glycine cleavage system (M00621)
  Assimilatory nitrate reduction, nitrate => ammonia (M00531)
  Sulfur oxidation, SOX system, thiosulfate => sulfate (M00595)
  Isoleucine biosynthesis, threonine => 2-oxobutanoate => isoleucine (M00570)
  F-type ATPase, prokaryotes and chloroplasts (M00157)
  Phosphate acetyltransferase-acetate kinase pathway, acetyl-CoA => acetate (M00579)
  Leucine biosynthesis, 2-oxoisovalerate => 2-oxoisocaproate (M00432)
  Fatty acid biosynthesis, initiation (M00082)
  Fatty acid biosynthesis, elongation (M00083)
  CAM (Crassulacean acid metabolism), dark (M00168)
  Pyruvate oxidation, pyruvate => acetyl-CoA (M00307)
  CAM (Crassulacean acid metabolism), light (M00169)
  Arginine biosynthesis, ornithine => arginine (M00844)
  Lipoic acid biosynthesis, plants and bacteria, octanoyl-ACP => dihydrolipoyl-E2/H (M00881)
  Molybdenum cofactor biosynthesis, GTP => molybdenum cofactor (M00880)
  Proline degradation, proline => glutamate (M00970)
  Cobalamin biosynthesis, aerobic, uroporphyrinogen III => precorrin 2 => cobyrinate a,c-diamide (M00925)
  UDP-GlcNAc biosynthesis, prokaryotes, Fru-6P => UDP-GlcNAc (M00909)
  UDP-MurNAc biosynthesis, Fru-6P => UDP-MurNAc (M00995)
  GDP-L-Fuc biosynthesis, GDP-Man => GDP-L-Fuc (M01016)
  PreQ1 biosynthesis, GTP => 7-Aminomethyl-7-deazaguanine (M00988)
  UDP-GlcA/GalA biosynthesis, UDP-Glc => UDP-GlcA => UDP-GalA (M00999)
  Sulfide oxidation, sulfide => sulfur (M00985)
  GDP-Man biosynthesis, Fru-6P => GDP-Man (M01000)

Related pathways:
  Glycolysis / Gluconeogenesis; Citrate cycle (TCA cycle); Pentose phosphate pathway; Pentose and glucuronate interconversions; Fructose and mannose metabolism; Galactose metabolism; Ascorbate and aldarate metabolism; Fatty acid biosynthesis; Fatty acid degradation; Ubiquinone and other terpenoid-quinone biosynthesis; Oxidative phosphorylation; Arginine biosynthesis; Purine metabolism; Pyrimidine metabolism; Alanine, aspartate and glutamate metabolism; Glycine, serine and threonine metabolism; Monobactam biosynthesis; Cysteine and methionine metabolism; Valine, leucine and isoleucine degradation; Valine, leucine and isoleucine biosynthesis; Lysine biosynthesis; Lysine degradation; Arginine and proline metabolism; Carbapenem biosynthesis; Histidine metabolism; Tyrosine metabolism; Phenylalanine metabolism; Chlorocyclohexane and chlorobenzene degradation; Benzoate degradation; Tryptophan metabolism; Phenylalanine, tyrosine and tryptophan biosynthesis; Novobiocin biosynthesis; Phenazine biosynthesis; beta-Alanine metabolism; Taurine and hypotaurine metabolism; Selenocompound metabolism; Cyanoamino acid metabolism; D-Amino acid metabolism; Glutathione metabolism; Starch and sucrose metabolism; Amino sugar and nucleotide sugar metabolism; Streptomycin biosynthesis; Lipopolysaccharide biosynthesis; O-Antigen nucleotide sugar biosynthesis; Exopolysaccharide biosynthesis; Peptidoglycan biosynthesis; Teichoic acid biosynthesis; Glycerolipid metabolism; Inositol phosphate metabolism; Glycerophospholipid metabolism; Pyruvate metabolism; Xylene degradation; Toluene degradation; Chloroalkane and chloroalkene degradation; Naphthalene degradation; Aminobenzoate degradation; Glyoxylate and dicarboxylate metabolism; Nitrotoluene degradation; Propanoate metabolism; Styrene degradation; Butanoate metabolism; C5-Branched dibasic acid metabolism; One carbon pool by folate; Methane metabolism; Carbon fixation by Calvin cycle; Other carbon fixation pathways; Thiamine metabolism; Riboflavin metabolism; Vitamin B6 metabolism; Nicotinate and nicotinamide metabolism; Pantothenate and CoA biosynthesis; Biotin metabolism; Lipoic acid metabolism; Folate biosynthesis; Porphyrin metabolism; Terpenoid backbone biosynthesis; Carotenoid biosynthesis; Pinene, camphor and geraniol degradation; Nitrogen metabolism; Sulfur metabolism; Caprolactam degradation; Biosynthesis of various plant secondary metabolites; Biosynthesis of unsaturated fatty acids
